One subsystem of SRR9220659.asm1 (Gibbons-Lab/2021_microbiome_course_data), a genome-scale metabolic model of an organism or community that the file does not name: 150 reactions and 124 genes.
The model file names no subsystems; reactions are grouped by the subsystem or pathway that their identifiers have in BiGG, VMH, KEGG or MetaCyc, so a group may be only a fragment of its pathway.

1. 2',3'-cyclic-nucleotide phosphodiesterase (UMP) (periplasm), EC 3.1.4.16
   2',3'-Cyclic UMP + H2O → 3 UMP + H+  (periplasm)
   Genes: k141_178_55

2. 3'-nucleotidase (UMP) (periplasm), EC 3.1.3.6
   3 UMP + H2O → Phosphate + Uridine  (periplasm)
   Genes: k141_178_55 or k141_87_130

3. 2',3'-cyclic-nucleotide phosphodiesterase (CMP) (periplasm), EC 3.1.4.16
   2',3'-Cyclic CMP + H2O → 3 CMP + H+  (periplasm)
   Genes: k141_178_55

4. 3'-nucleotidase (CMP) (periplasm), EC 3.1.3.6
   3 CMP + H2O → Cytidine + Phosphate  (periplasm)
   Genes: k141_172_255 or k141_178_55 or k141_87_130

5. 2',3'-cyclic-nucleotide phosphodiesterase (AMP) (periplasm), EC 3.1.4.16
   2',3'-Cyclic AMP + H2O → 3 AMP + H+  (periplasm)
   Genes: k141_178_55

6. 3'-nucleotidase (AMP) (periplasm), EC 3.1.3.6
   3 AMP + H2O → Adenosine + Phosphate  (periplasm)
   Genes: k141_172_255 or k141_178_55 or k141_87_130

7. 2',3'-cyclic-nucleotide phosphodiesterase (GMP) (periplasm), EC 3.1.4.16
   2',3'-Cyclic GMP + H2O → Guanosine 3 phosphate + H+  (periplasm)
   Genes: k141_178_55

8. 3'-nucleotidase (GMP) (periplasm), EC 3.1.3.6
   Guanosine 3 phosphate + H2O → Guanosine + Phosphate  (periplasm)
   Genes: k141_178_55 or k141_87_130

9. Adenylate kinase, EC 2.7.4.3
   AMP + ATP ⇌ 2 ADP  (cytosol)
   Genes: k141_87_39

10. Adentylate kinase (GTP), EC 2.7.4.10, 2.7.4.4
   AMP + GTP ⇌ ADP + GDP  (cytosol)
   Genes: k141_87_39

11. Adenylate cyclase, EC 4.6.1.1
   ATP → CAMP + Diphosphate  (cytosol)
   Genes: k141_116_4 or k141_63_44

12. 3',5'-cyclic-nucleotide phosphodiesterase, EC 3.1.4.17, 3.1.4.53
   CAMP + H2O → AMP + H+  (cytosol)
   Genes: k141_111_25 or k141_22_5

13. AMP nucleosidase, EC 3.2.2.4
   AMP + H2O → Adenine + Alpha-D-Ribose 5-phosphate  (cytosol)
   Genes: k141_193_376

14. Adenine deaminase, EC 3.5.4.2
   Adenine + H2O + H+ → Hypoxanthine + Ammonium  (cytosol)
   Genes: k141_29_18

15. Hypoxanthine dehydrogenase, EC 1.17.1.4
   H2O + Hypoxanthine + NAD+ → H+ + NADH + Xanthine  (cytosol)
   Genes: k141_172_104 or k141_172_110 or k141_172_117 or k141_172_119 or (k141_172_105 and k141_172_117) or (k141_172_117 and k141_172_119) or (k141_172_118 and k141_172_119) or (k141_172_118 and k141_214_123) or (k141_172_117 and k141_172_118 and k141_172_119)

16. Purine-nucleoside phosphorylase (Xanthosine), EC 2.4.2.-, 2.4.2.1
   Phosphate + Xanthosine ⇌ Alpha-D-Ribose 1-phosphate + Xanthine  (cytosol)
   Genes: k141_50_145

17. Purine-nucleoside phosphorylase (Adenosine), EC 2.4.2.1
   Adenosine + Phosphate ⇌ Adenine + Alpha-D-Ribose 1-phosphate  (cytosol)
   Genes: k141_50_145

18. Adenine phosphoribosyltransferase, EC 2.4.2.7, 2.4.2.8
   Adenine + 5-Phospho-alpha-D-ribose 1-diphosphate → AMP + Diphosphate  (cytosol)
   Genes: k141_50_288 or k141_87_44

19. Purine-nucleoside phosphorylase (Deoxyadenosine), EC 2.4.2.1
   Deoxyadenosine + Phosphate ⇌ 2-Deoxy-D-ribose 1-phosphate + Adenine  (cytosol)
   Genes: k141_50_145

20. Deoxyuridine phosphorylase, EC 2.4.2.1, 2.4.2.2, 2.4.2.3, 2.4.2.4
   Deoxyuridine + Phosphate ⇌ 2-Deoxy-D-ribose 1-phosphate + Uracil  (cytosol)
   Genes: k141_50_143 or k141_50_145 or k141_63_18

21. Purine-nucleoside phosphorylase (Deoxyguanosine), EC 2.4.2.1, 2.4.2.4
   Deoxyguanosine + Phosphate ⇌ 2-Deoxy-D-ribose 1-phosphate + Guanine  (cytosol)
   Genes: k141_50_145

22. Purine-nucleoside phosphorylase (Deoxyinosine), EC 2.4.2.1, 2.4.2.4
   Deoxyinosine + Phosphate ⇌ 2-Deoxy-D-ribose 1-phosphate + Hypoxanthine  (cytosol)
   Genes: k141_50_145

23. Thymidine phosphorylase, EC 2.4.2.2, 2.4.2.4
   Phosphate + Thymidine ⇌ 2-Deoxy-D-ribose 1-phosphate + Thymine  (cytosol)
   Genes: k141_50_143

24. Hypoxanthine phosphoribosyltransferase (Hypoxanthine), EC 2.4.2.8
   Hypoxanthine + 5-Phospho-alpha-D-ribose 1-diphosphate → IMP + Diphosphate  (cytosol)
   Genes: k141_214_55 or k141_50_288

25. 5'-nucleotidase (IMP), EC 3.1.3.5, 3.1.3.99
   H2O + IMP → Inosine + Phosphate  (cytosol)
   Genes: k141_172_255 or k141_43_158 or k141_87_33 or k141_89_111

26. Inosine hydrolase, EC 3.2.2.1, 3.2.2.2, 3.2.2.8
   H2O + Inosine → Hypoxanthine + D-Ribose  (cytosol)
   Genes: k141_38_95 or k141_50_196 or k141_98_83

27. Purine-nucleoside phosphorylase (Inosine), EC 2.4.2.1, 2.4.2.15
   Inosine + Phosphate ⇌ Hypoxanthine + Alpha-D-Ribose 1-phosphate  (cytosol)
   Genes: k141_50_145

28. Purine-nucleoside phosphorylase (Guanosine), EC 2.4.2.1, 2.4.2.15
   Guanosine + Phosphate ⇌ Guanine + Alpha-D-Ribose 1-phosphate  (cytosol)
   Genes: k141_50_145

29. Guanine deaminase, EC 3.5.4.3
   Guanine + H2O + H+ → Ammonium + Xanthine  (cytosol)
   Genes: k141_172_102 or k141_1_111

30. Xanthine dehydrogenase, EC 1.17.1.4
   H2O + NAD+ + Xanthine → H+ + NADH + Urate  (cytosol)
   Genes: k141_172_104 or k141_172_110 or k141_172_117 or k141_214_125 or (k141_172_105 and k141_172_117) or (k141_172_117 and k141_172_119) or (k141_172_118 and k141_172_119) or (k141_172_118 and k141_214_123) or (k141_172_117 and k141_172_118 and k141_172_119)

31. Xanthine phosphoribosyltransferase, EC 2.4.2.22, 2.4.2.8
   5-Phospho-alpha-D-ribose 1-diphosphate + Xanthine → Diphosphate + Xanthosine 5'-phosphate  (cytosol)
   Genes: k141_214_55 or k141_50_288

32. 5'-nucleotidase (XMP), EC 3.1.3.5
   H2O + Xanthosine 5'-phosphate → Phosphate + Xanthosine  (cytosol)
   Genes: k141_172_255 or k141_178_55 or k141_87_33 or k141_89_111

33. Xanthosine hydrolase, EC 3.2.2.1
   H2O + Xanthosine → D-Ribose + Xanthine  (cytosol)
   Genes: k141_38_95 or k141_50_196 or k141_98_83

34. Guanine phosphoribosyltransferase, EC 2.4.2.22, 2.4.2.7, 2.4.2.8
   Guanine + 5-Phospho-alpha-D-ribose 1-diphosphate → GMP + Diphosphate  (cytosol)
   Genes: k141_214_55 or k141_50_288 or k141_87_44

35. Guanylate kinase (GMP:ATP), EC 2.7.4.8
   ATP + GMP ⇌ ADP + GDP  (cytosol)
   Genes: k141_92_9

36. 5'-nucleotidase (GMP), EC 3.1.3.5
   GMP + H2O → Guanosine + Phosphate  (cytosol)
   Genes: k141_172_255 or k141_178_55 or k141_214_64 or k141_43_158 or k141_87_33 or k141_89_111 or k141_98_70

37. Guanosine kinase, EC 2.7.1.73
   ATP + Guanosine → ADP + GMP + H+  (cytosol)
   Genes: k141_87_36

38. Pyrimidine-nucleoside phosphorylase (uracil), EC 2.4.2.2, 2.4.2.3
   Phosphate + Uridine ⇌ Alpha-D-Ribose 1-phosphate + Uracil  (cytosol)
   Genes: k141_50_143 or k141_63_18

39. Dihydrouracil dehydrogenase (NAD), EC 1.3.1.1
   5,6-dihydrouracil + NAD+ ⇌ H+ + NADH + Uracil  (cytosol)
   Genes: k141_38_79 or k141_38_80 or (k141_38_79 and k141_38_80)

40. Pyrimidine oxygenase
   H+ + NADH + O2 + Uracil → NAD+ + Ureidoacrylate peracid  (cytosol)
   Genes: k141_151_69 or (k141_151_64 and k141_151_69)

41. Peroxyureidoacrylate hydrolase, EC 3.5.1.110
   H2O + Ureidoacrylate peracid → Carbamate + H+ + Peroxyaminoacrylate  (cytosol)
   Genes: k141_151_65

42. Carbamate deaminase, EC 3.5.1.110, 4.2.1.104
   Carbamate + 2 H+ → CO2 + Ammonium  (cytosol)
   Genes: none (spontaneous)

43. Peroxyaminoacrylate reductase
   NADH + Peroxyaminoacrylate → 3-Aminoacrylate + H2O + NAD+  (cytosol)
   Genes: k141_151_66

44. 3-aminoacrylate hydrolase, EC 3.5.1.-
   3-Aminoacrylate + H2O + H+ → Malonate semialdehyde + Ammonium  (cytosol)
   Genes: k141_151_67

45. Uracil phosphoribosyltransferase, EC 2.4.2.9
   5-Phospho-alpha-D-ribose 1-diphosphate + Uracil → Diphosphate + UMP  (cytosol)
   Genes: k141_138_10

46. 5'-nucleotidase (UMP), EC 3.1.3.5
   H2O + UMP → Phosphate + Uridine  (cytosol)
   Genes: k141_172_255 or k141_178_55 or k141_50_134 or k141_87_33 or k141_89_111 or k141_98_70

47. Uridine kinase  ATPUridine, EC 2.7.1.213, 2.7.1.48
   ATP + Uridine → ADP + H+ + UMP  (cytosol)
   Genes: k141_44_2

48. UMP kinase, EC 2.7.4.14, 2.7.4.22, 2.7.4.4
   ATP + UMP ⇌ ADP + UDP  (cytosol)
   Genes: k141_213_112 or k141_50_297 or k141_50_332 or (k141_213_112 and k141_50_332)

49. Uridine kinase (GTP:Uridine), EC 2.7.1.48
   GTP + Uridine → GDP + H+ + UMP  (cytosol)
   Genes: k141_44_2

50. Insosine kinase, EC 2.7.1.73
   ATP + Inosine → ADP + H+ + IMP  (cytosol)
   Genes: k141_87_36

51. Ap4A synthetase, EC 2.7.7
   2 ATP + H+ → P1,P4-Bis(5'-adenosyl) tetraphosphate + Diphosphate  (cytosol)
   Genes: k141_133_121 or k141_172_95

52. Ap4A hydrolase, EC 3.6.1.41
   P1,P4-Bis(5'-adenosyl) tetraphosphate + H2O → 2 ADP + 2 H+  (cytosol)
   Genes: k141_50_216

53. ATP amine hydrolysis (spontaneous), EC 3.5.4.17, 3.5.4.18
   ATP + H2O + H+ → ITP + Ammonium  (cytosol)
   Genes: none (spontaneous)

54. Adentylate kinase (ITP)
   AMP + ITP ⇌ ADP + IDP  (cytosol)
   Genes: k141_87_39

55. Nucleoside-triphosphatase (ITP), EC 3.6.1.5
   H2O + ITP → H+ + IDP + Phosphate  (cytosol)
   Genes: k141_133_152 or k141_50_160

56. Nucleoside triphosphate pyrophosphorylase (itp), EC 3.6.1.-, 3.6.1.8, 3.6.1.9
   H2O + ITP → H+ + IMP + Diphosphate  (cytosol)
   Genes: k141_172_215 or k141_172_24

57. Cytosine deaminase, EC 3.5.4.1
   Cytosine + H2O + H+ → Ammonium + Uracil  (cytosol)
   Genes: k141_1_111 or k141_87_169

58. Cytidylate kinase (CMP), EC 2.7.4.14, 2.7.4.25
   ATP + CMP ⇌ ADP + CDP  (cytosol)
   Genes: k141_213_112 or k141_50_297

59. CDP phosphohydrolase, EC 3.6.1.5, 3.6.1.6
   CDP + H2O → CMP + H+ + Phosphate  (cytosol)
   Genes: k141_92_40

60. Nucleoside-diphosphate kinase (ATP:CDP), EC 2.7.4.6
   ATP + CDP ⇌ ADP + CTP  (cytosol)
   Genes: k141_193_65 or k141_1_70 or k141_87_39

61. Nucleoside-triphosphatase (CTP), EC 3.6.1.15, 3.6.1.5
   CTP + H2O → CDP + H+ + Phosphate  (cytosol)
   Genes: k141_133_152 or k141_92_14

62. Pyruvate kinase(4), EC 2.7.1.40
   CDP + H+ + Phosphoenolpyruvate → CTP + Pyruvate  (cytosol)
   Genes: k141_193_246 or k141_193_65

63. Nucleoside triphosphate pyrophosphorylase (ctp), EC 3.6.1.65, 3.6.1.8, 3.6.1.9
   CTP + H2O → CMP + H+ + Diphosphate  (cytosol)
   Genes: k141_172_215 or k141_193_148

64. Ribonucleoside triphosphate reductase  CTP, EC 1.17.4.2
   CTP + Reduced thioredoxin → DCTP + H2O + Oxidized thioredoxin  (cytosol)
   Genes: k141_178_35 or k141_63_65

65. DCTP deaminase, EC 3.5.4.13
   DCTP + H2O + H+ → DUTP + Ammonium  (cytosol)
   Genes: k141_44_3

66. DUTP diphosphatase, EC 3.6.1.-, 3.6.1.23, 3.6.1.9
   DUTP + H2O → DUMP + H+ + Diphosphate  (cytosol)
   Genes: k141_155_130 or k141_172_215 or k141_92_17

67. 5'-nucleotidase (dUMP), EC 3.1.3.5, 3.1.3.89
   DUMP + H2O → Deoxyuridine + Phosphate  (cytosol)
   Genes: k141_155_92 or k141_172_255 or k141_178_55 or k141_214_64 or k141_50_134

68. Deoxyuridine kinase (ATP:Deoxyuridine), EC 2.7.1.145, 2.7.1.21
   ATP + Deoxyuridine → ADP + DUMP + H+  (cytosol)
   Genes: k141_121_7

69. Thymidylate synthase, EC 2.1.1.45
   DUMP + 5,10-Methylenetetrahydrofolate → 7,8-Dihydrofolate + DTMP  (cytosol)
   Genes: k141_172_174

70. DTMP kinase, EC 2.7.4.12, 2.7.4.13, 2.7.4.9
   ATP + DTMP ⇌ ADP + DTDP  (cytosol)
   Genes: k141_53_3

71. Nucleoside-diphosphate kinase (ATP:dTDP), EC 2.7.4.6
   ATP + DTDP ⇌ ADP + DTTP  (cytosol)
   Genes: k141_1_70 or k141_87_39

72. Nucleoside triphosphate pyrophosphorylase (dttp), EC 3.6.1.19, 3.6.1.9
   DTTP + H2O → DTMP + H+ + Diphosphate  (cytosol)
   Genes: k141_111_224 or k141_155_130 or k141_172_215

73. 5'-nucleotidase (dTMP), EC 3.1.3.35, 3.1.3.5, 3.1.3.89
   DTMP + H2O → Phosphate + Thymidine  (cytosol)
   Genes: k141_155_92 or k141_172_255 or k141_178_55 or k141_214_64 or k141_50_134 or k141_89_111

74. Thymidine kinase (ATP:thymidine), EC 2.7.1.145, 2.7.1.21
   ATP + Thymidine → ADP + DTMP + H+  (cytosol)
   Genes: k141_121_7

75. RE2954
   DTDP + H+ + Phosphoenolpyruvate → DTTP + Pyruvate  (cytosol)
   Genes: k141_193_246

76. Uridylate kinase (dUMP), EC 2.7.4.13, 2.7.4.4, 2.7.4.9
   ATP + DUMP ⇌ ADP + DUDP  (cytosol)
   Genes: k141_213_112 or k141_50_332 or k141_53_3

77. Nucleoside-diphosphate kinase (ATP:dUDP), EC 2.7.4.6
   ATP + DUDP ⇌ ADP + DUTP  (cytosol)
   Genes: k141_1_70 or k141_87_39

78. Nucleoside-diphosphate kinase (ATP:dCDP), EC 2.7.4.6
   ATP + DCDP ⇌ ADP + DCTP  (cytosol)
   Genes: k141_1_70 or k141_87_39

79. Nucleoside triphosphate pyrophosphorylase (dctp), EC 3.6.1.12, 3.6.1.65, 3.6.1.9
   DCTP + H2O → DCMP + H+ + Diphosphate  (cytosol)
   Genes: k141_155_130 or k141_172_215 or k141_193_148

80. Cytidylate kinase (dCMP), EC 2.7.4.13, 2.7.4.14, 2.7.4.25
   ATP + DCMP ⇌ ADP + DCDP  (cytosol)
   Genes: k141_213_112

81. 5'-nucleotidase (dCMP), EC 3.1.3.5, 3.1.3.89
   DCMP + H2O → Deoxycytidine + Phosphate  (cytosol)
   Genes: k141_155_92 or k141_172_255 or k141_178_55 or k141_214_64 or k141_89_111

82. Deoxycytidine deaminase, EC 3.5.4.5
   Deoxycytidine + H2O + H+ → Deoxyuridine + Ammonium  (cytosol)
   Genes: k141_38_76

83. Ribonucleoside-triphosphate reductase (CTP) (flavodoxin)
   CTP + Flavodoxin (reduced) - obsolete → DCTP + Flavodoxin (oxidized) - obsolete + H2O  (cytosol)
   Genes: (k141_172_90 and k141_178_35) or (k141_178_35 and k141_98_61) or (k141_172_90 and k141_178_35 and k141_178_36 and k141_89_91) or (k141_178_35 and k141_178_36 and k141_89_91 and k141_98_61)

84. Ribonucleoside-diphosphate reductase (CDP), EC 1.17.4.1
   CDP + Reduced thioredoxin → DCDP + H2O + Oxidized thioredoxin  (cytosol)
   Genes: k141_42_6 or k141_63_65 or (k141_172_320 and k141_172_321) or (k141_38_166 and k141_38_167) or (k141_38_166 and k141_42_6) or (k141_38_166 and k141_63_65) or (k141_38_166 and k141_87_14) or (k141_172_320 and k141_172_321 and k141_172_322) or (k141_38_166 and k141_38_167 and k141_42_6) or (k141_38_166 and k141_38_167 and k141_63_65)

85. Ribonucleoside-diphosphate reductase (CDP) (glutaredoxin)
   CDP + Glutaredoxin (reduced) → DCDP + Glutaredoxin (oxidized) + H2O  (cytosol)
   Genes: k141_193_44 or (k141_151_22 and k141_172_320 and k141_172_321) or (k141_172_320 and k141_172_321 and k141_193_44) or (k141_172_320 and k141_172_321 and k141_213_50) or (k141_172_320 and k141_172_321 and k141_92_44)

86. Diguanylate cyclase
   2 GTP → Cyclic diguanosine monophosphate + 2 Diphosphate  (cytosol)
   Genes: k141_115_11 or k141_115_25 or k141_115_32 or k141_115_33 or k141_193_173 or k141_193_174 or k141_193_181 or k141_193_341 or k141_22_4 or k141_25_35 or k141_25_79 or k141_38_2 or k141_87_128

87. GTP diphosphohydrolase, EC 3.6.1.5
   GTP + 2 H2O → GMP + 2 H+ + 2 Phosphate  (cytosol)
   Genes: k141_92_7

88. GTP amine hydrolysis (spontaneous)
   GTP + H2O + H+ → Ammonium + XTP  (cytosol)
   Genes: none (spontaneous)

89. Nucleoside triphosphate pyrophosphorylase (xtp), EC 3.6.1.-, 3.6.1.66
   H2O + XTP → H+ + Diphosphate + Xanthosine 5'-phosphate  (cytosol)
   Genes: k141_172_215 or k141_172_24

90. Guanylate cyclase, EC 4.6.1.1, 4.6.1.2
   GTP → 3',5'-Cyclic GMP + Diphosphate  (cytosol)
   Genes: k141_25_35 or k141_25_79 or k141_50_11

91. 3',5'-cyclic-nucleotide phosphodiesterase, EC 3.1.4.17, 3.1.4.35
   3',5'-Cyclic GMP + H2O → GMP + H+  (cytosol)
   Genes: k141_193_203 or k141_22_5 or k141_25_35 or k141_38_2

92. Linear diguanylate phosphodiesterase
   5-Phosphoguanylyl(3->5)guanosine + H2O → 2 GMP + H+  (cytosol)
   Genes: k141_25_35

93. Nucleoside diphosphatase  GDP, EC 3.6.1.42, 3.6.1.5, 3.6.1.6
   GDP + H2O → GMP + H+ + Phosphate  (cytosol)
   Genes: k141_26_12 or k141_92_40

94. Nucleoside diphosphatase  UDP, EC 3.1.3.2, 3.6.1.5, 3.6.1.6, 3.6.1.9
   H2O + UDP → H+ + Phosphate + UMP  (cytosol)
   Genes: k141_92_40

95. Nucleoside-diphosphate kinase (ATP:GDP), EC 2.7.4.6
   ATP + GDP ⇌ ADP + GTP  (cytosol)
   Genes: k141_193_65 or k141_1_70 or k141_87_39

96. Nucleoside-diphosphate kinase (ATP:UDP), EC 2.7.4.6
   ATP + UDP ⇌ ADP + UTP  (cytosol)
   Genes: k141_1_70 or k141_87_39

97. Nucleoside triphosphate pyrophosphorylase (utp), EC 3.6.1.8, 3.6.1.9
   H2O + UTP → H+ + Diphosphate + UMP  (cytosol)
   Genes: k141_111_224 or k141_172_215

98. Ribonucleoside triphosphate reductase  UTP, EC 1.17.4.2
   Reduced thioredoxin + UTP → DUTP + H2O + Oxidized thioredoxin  (cytosol)
   Genes: k141_178_35 or k141_63_65

99. Ribonucleoside-triphosphate reductase (UTP) (flavodoxin)
   Flavodoxin (reduced) - obsolete + UTP → DUTP + Flavodoxin (oxidized) - obsolete + H2O  (cytosol)
   Genes: (k141_172_90 and k141_178_35) or (k141_178_35 and k141_98_61) or (k141_172_90 and k141_178_35 and k141_178_36 and k141_89_91) or (k141_178_35 and k141_178_36 and k141_89_91 and k141_98_61)

100. Nicotinate-nucleotide adenylyltransferase, EC 2.7.7.1, 2.7.7.18
   ATP + H+ + Nicotinate D-ribonucleotide ⇌ Deamino-NAD+ + Diphosphate  (cytosol)
   Genes: k141_98_95

101. 5'-nucleotidase (XMP), EC 3.1.3.5
   H2O + Xanthosine 5'-phosphate → Phosphate + Xanthosine  (periplasm)
   Genes: k141_133_50 or k141_87_33

102. 5'-nucleotidase (IMP), EC 3.1.3.5, 3.1.3.99
   H2O + IMP → Inosine + Phosphate  (periplasm)
   Genes: k141_133_50 or k141_87_33

103. 5'-nucleotidase (dIMP) (periplasm)
   DIMP C10H12N4O7P + H2O → Deoxyinosine + Phosphate  (periplasm)
   Genes: k141_133_50 or k141_87_33

104. 5'-nucleotidase (dUMP), EC 3.1.3.5, 3.1.3.89
   DUMP + H2O → Deoxyuridine + Phosphate  (periplasm)
   Genes: k141_133_50 or k141_87_33

105. 5'-nucleotidase (UMP), EC 3.1.3.5
   H2O + UMP → Phosphate + Uridine  (periplasm)
   Genes: k141_133_50 or k141_87_130 or k141_87_33

106. 5'-nucleotidase (dCMP), EC 3.1.3.5, 3.1.3.89
   DCMP + H2O → Deoxycytidine + Phosphate  (periplasm)
   Genes: k141_133_50 or k141_87_33

107. 5'-nucleotidase (CMP), EC 3.1.3.5, 3.1.3.91
   CMP + H2O → Cytidine + Phosphate  (cytosol)
   Genes: k141_172_255 or k141_178_55 or k141_87_33 or k141_89_111 or k141_98_70

108. Cytidine deaminase, EC 3.5.4.5
   Cytidine + H2O + H+ → Ammonium + Uridine  (cytosol)
   Genes: k141_38_76

109. ATP:cytidine 5'-phosphotransferase, EC 2.7.1.213, 2.7.1.48
   ATP + Cytidine → ADP + CMP + H+  (cytosol)
   Genes: k141_44_2

110. Cytidine kinase (GTP), EC 2.7.1.213, 2.7.1.48
   Cytidine + GTP → CMP + GDP + H+  (cytosol)
   Genes: k141_44_2

111. 5'-nucleotidase (CMP), EC 3.1.3.5, 3.1.3.91
   CMP + H2O → Cytidine + Phosphate  (periplasm)
   Genes: k141_133_50 or k141_87_130 or k141_87_33

112. 5'-nucleotidase (dTMP), EC 3.1.3.35, 3.1.3.5, 3.1.3.89
   DTMP + H2O → Phosphate + Thymidine  (periplasm)
   Genes: k141_133_50 or k141_87_33

113. 5'-nucleotidase (dAMP), EC 3.1.3.5, 3.1.3.89
   DAMP + H2O → Deoxyadenosine + Phosphate  (periplasm)
   Genes: k141_133_50 or k141_87_33

114. 5'-nucleotidase (AMP), EC 3.1.3.5
   AMP + H2O → Adenosine + Phosphate  (cytosol)
   Genes: k141_172_255 or k141_178_55 or k141_214_64 or k141_43_158 or k141_87_33 or k141_89_111 or k141_98_70

115. Adenosine deaminase, EC 3.5.4.4
   Adenosine + H2O + H+ → Inosine + Ammonium  (cytosol)
   Genes: k141_193_12 or k141_1_111

116. Adenosine kinase, EC 2.7.1.20, 2.7.1.74
   Adenosine + ATP → ADP + AMP + H+  (cytosol)
   Genes: k141_155_35 or k141_193_160 or k141_87_39

117. 5'-nucleotidase (AMP), EC 3.1.3.5
   AMP + H2O → Adenosine + Phosphate  (periplasm)
   Genes: k141_133_50 or k141_87_130 or k141_87_33

118. 5'-nucleotidase (dGMP), EC 3.1.3.5, 3.1.3.89
   DGMP + H2O → Deoxyguanosine + Phosphate  (periplasm)
   Genes: k141_133_50 or k141_87_33

119. 5'-nucleotidase (GMP), EC 3.1.3.5
   GMP + H2O → Guanosine + Phosphate  (periplasm)
   Genes: k141_133_50 or k141_87_130 or k141_87_33

120. Nucleoside-triphosphatase (GTP), EC 3.6.1.15, 3.6.1.5, 3.6.5.1, 3.6.5.2, 3.6.5.3, 3.6.5.4, 3.6.5.5, 3.6.5.6
   GTP + H2O → GDP + H+ + Phosphate  (cytosol)
   Genes: k141_133_152 or k141_133_161 or k141_172_273 or k141_172_66 or k141_38_107 or k141_43_212 or k141_50_102 or k141_78_46 or (k141_104_4 and k141_172_24 and k141_43_212)

121. Nucleoside-triphosphatase (GTP) (periplasm), EC 3.6.1.15, 3.6.1.5, 3.6.5.1, 3.6.5.2, 3.6.5.3, 3.6.5.4, 3.6.5.5, 3.6.5.6
   GTP + H2O → GDP + H+ + Phosphate  (periplasm)
   Genes: k141_151_87

122. Nucleoside triphosphate pyrophosphorylase (gtp), EC 3.6.1.-, 3.6.1.8, 3.6.1.9
   GTP + H2O → GMP + H+ + Diphosphate  (cytosol)
   Genes: k141_172_215 or k141_50_264 or (k141_172_320 and k141_172_321)

123. Nucleoside triphosphate pyrophosphorylase (atp), EC 3.6.1.8, 3.6.1.9
   ATP + H2O → AMP + H+ + Diphosphate  (cytosol)
   Genes: k141_172_215 or k141_213_107

124. Nucleoside triphosphate tripolyhydrolase
   GTP + H2O → Guanosine + Inorganic triphosphate  (cytosol)
   Genes: k141_50_323

125. Pyruvate kinase(2), EC 2.7.1.40
   H+ + Phosphoenolpyruvate + UDP → Pyruvate + UTP  (cytosol)
   Genes: k141_193_246 or k141_193_65

126. Pyruvate kinase(3), EC 2.7.1.40
   GDP + H+ + Phosphoenolpyruvate → GTP + Pyruvate  (cytosol)
   Genes: k141_193_246 or k141_193_65

127. Ribonucleoside-diphosphate reductase (ADP), EC 1.17.4.1
   ADP + Reduced thioredoxin → DADP + H2O + Oxidized thioredoxin  (cytosol)
   Genes: k141_42_6 or k141_63_65 or (k141_172_320 and k141_172_321) or (k141_38_166 and k141_38_167) or (k141_38_166 and k141_42_6) or (k141_38_166 and k141_63_65) or (k141_38_166 and k141_87_14) or (k141_172_320 and k141_172_321 and k141_172_322) or (k141_38_166 and k141_38_167 and k141_42_6) or (k141_38_166 and k141_38_167 and k141_63_65)

128. Deoxyadenylate kinase, EC 2.7.4.11, 2.7.4.13, 2.7.4.3
   ATP + DAMP ⇌ ADP + DADP  (cytosol)
   Genes: k141_87_39

129. Nucleoside-diphosphate kinase (ATP:dADP), EC 2.7.4.6
   ATP + DADP ⇌ ADP + DATP  (cytosol)
   Genes: k141_1_70 or k141_87_39

130. DATP amine hydrolysis (spontaneous)
   DATP + H2O + H+ → DITP(4-) + Ammonium  (cytosol)
   Genes: none (spontaneous)

131. Nucleoside-triphosphatase (dITP)
   DITP(4-) + H2O → DIDP; 2'-deoxyinosine-5'-diphosphate(3-) + H+ + Phosphate  (cytosol)
   Genes: k141_172_24 or k141_50_160

132. Nucleoside triphosphate pyrophosphorylase (ditp), EC 3.6.1.-, 3.6.1.66
   DITP(4-) + H2O → DIMP C10H12N4O7P + H+ + Diphosphate  (cytosol)
   Genes: k141_172_215 or k141_172_24

133. 5'-nucleotidase (dIMP)
   DIMP C10H12N4O7P + H2O → Deoxyinosine + Phosphate  (cytosol)
   Genes: k141_155_92 or k141_172_255 or k141_214_64 or k141_43_158

134. Nucleoside triphosphate pyrophosphorylase (datp), EC 3.6.1.19, 3.6.1.9
   DATP + H2O → DAMP + H+ + Diphosphate  (cytosol)
   Genes: k141_172_215 or k141_193_257

135. 5'-nucleotidase (dAMP), EC 3.1.3.5, 3.1.3.89
   DAMP + H2O → Deoxyadenosine + Phosphate  (cytosol)
   Genes: k141_155_92 or k141_172_255 or k141_178_55 or k141_214_64 or k141_89_111

136. Deoxyadenosine deaminase, EC 3.5.4.4
   Deoxyadenosine + H2O + H+ → Deoxyinosine + Ammonium  (cytosol)
   Genes: k141_193_12 or k141_1_111

137. Ribonucleoside-diphosphate reductase (ADP) (glutaredoxin)
   ADP + Glutaredoxin (reduced) → DADP + Glutaredoxin (oxidized) + H2O  (cytosol)
   Genes: k141_193_44 or (k141_151_22 and k141_172_320 and k141_172_321) or (k141_172_320 and k141_172_321 and k141_193_44) or (k141_172_320 and k141_172_321 and k141_213_50) or (k141_172_320 and k141_172_321 and k141_92_44)

138. Ribonucleoside-diphosphate reductase (GDP), EC 1.17.4.1
   GDP + Reduced thioredoxin → DGDP + H2O + Oxidized thioredoxin  (cytosol)
   Genes: k141_42_6 or k141_63_65 or (k141_172_320 and k141_172_321) or (k141_38_166 and k141_38_167) or (k141_38_166 and k141_42_6) or (k141_38_166 and k141_63_65) or (k141_38_166 and k141_87_14) or (k141_172_320 and k141_172_321 and k141_172_322) or (k141_38_166 and k141_38_167 and k141_42_6) or (k141_38_166 and k141_38_167 and k141_63_65)

139. Deoxyguanylate kinase (dGMP:ATP), EC 2.7.4.12, 2.7.4.13, 2.7.4.8
   ATP + DGMP ⇌ ADP + DGDP  (cytosol)
   Genes: k141_92_9

140. Nucleoside-diphosphate kinase (ATP:dGDP), EC 2.7.4.6
   ATP + DGDP ⇌ ADP + DGTP  (cytosol)
   Genes: k141_1_70 or k141_87_39

141. Nucleoside triphosphate pyrophosphorylase (dgtp), EC 3.6.1.-, 3.6.1.19, 3.6.1.9
   DGTP + H2O → DGMP + H+ + Diphosphate  (cytosol)
   Genes: k141_172_215 or k141_50_264

142. 5'-nucleotidase (dGMP), EC 3.1.3.5, 3.1.3.89
   DGMP + H2O → Deoxyguanosine + Phosphate  (cytosol)
   Genes: k141_155_92 or k141_172_255 or k141_178_55 or k141_214_64 or k141_43_158 or k141_89_111

143. Nucleoside triphosphate tripolyhydrolase, EC 3.1.5.1
   DGTP + H2O → Deoxyguanosine + Inorganic triphosphate  (cytosol)
   Genes: k141_50_323

144. Ribonucleoside-diphosphate reductase (GDP) (glutaredoxin)
   GDP + Glutaredoxin (reduced) → DGDP + Glutaredoxin (oxidized) + H2O  (cytosol)
   Genes: k141_193_44 or (k141_151_22 and k141_172_320 and k141_172_321) or (k141_172_320 and k141_172_321 and k141_193_44) or (k141_172_320 and k141_172_321 and k141_213_50) or (k141_172_320 and k141_172_321 and k141_92_44)

145. Ribonucleoside-diphosphate reductase (UDP), EC 1.17.4.1
   Reduced thioredoxin + UDP → DUDP + H2O + Oxidized thioredoxin  (cytosol)
   Genes: k141_172_215 or k141_42_6 or k141_63_65 or (k141_172_320 and k141_172_321) or (k141_38_166 and k141_38_167) or (k141_38_166 and k141_42_6) or (k141_38_166 and k141_63_65) or (k141_38_166 and k141_87_14) or (k141_172_320 and k141_172_321 and k141_172_322) or (k141_38_166 and k141_38_167 and k141_42_6) or (k141_38_166 and k141_38_167 and k141_63_65)

146. Ribonucleoside-diphosphate reductase (UDP) (glutaredoxin)
   Glutaredoxin (reduced) + UDP → DUDP + Glutaredoxin (oxidized) + H2O  (cytosol)
   Genes: k141_193_44 or (k141_151_22 and k141_172_320 and k141_172_321) or (k141_172_320 and k141_172_321 and k141_193_44) or (k141_172_320 and k141_172_321 and k141_213_50) or (k141_172_320 and k141_172_321 and k141_92_44)

147. Ribonucleoside triphosphate reductase  ATP, EC 1.17.4.2
   ATP + Reduced thioredoxin → DATP + H2O + Oxidized thioredoxin  (cytosol)
   Genes: k141_178_35 or k141_63_65

148. Ribonucleoside-triphosphate reductase (ATP) (flavodoxin)
   ATP + Flavodoxin (reduced) - obsolete → DATP + Flavodoxin (oxidized) - obsolete + H2O  (cytosol)
   Genes: (k141_172_90 and k141_178_35) or (k141_178_35 and k141_98_61) or (k141_172_90 and k141_178_35 and k141_178_36 and k141_89_91) or (k141_178_35 and k141_178_36 and k141_89_91 and k141_98_61)

149. Ribonucleoside triphosphate reductase  GTP, EC 1.17.4.2
   GTP + Reduced thioredoxin → DGTP + H2O + Oxidized thioredoxin  (cytosol)
   Genes: k141_178_35 or k141_63_65

150. Ribonucleoside-triphosphate reductase (GTP) (flavodoxin)
   Flavodoxin (reduced) - obsolete + GTP → DGTP + Flavodoxin (oxidized) - obsolete + H2O  (cytosol)
   Genes: (k141_172_90 and k141_178_35) or (k141_178_35 and k141_98_61) or (k141_172_90 and k141_178_35 and k141_178_36 and k141_89_91) or (k141_178_35 and k141_178_36 and k141_89_91 and k141_98_61)

Genes: k141_178_55, k141_151_67, k141_87_130, k141_172_255, k141_193_12, k141_1_111, k141_29_18, k141_87_39, k141_116_4, k141_63_44, k141_155_35, k141_193_160, k141_50_288, k141_87_44, k141_193_376, k141_50_216, k141_133_121, k141_172_95, k141_92_40, k141_87_169, k141_38_76, k141_44_2, k141_213_112, k141_50_297, k141_44_3, k141_92_9, k141_115_11, k141_115_25, k141_115_32, k141_115_33, k141_193_173, k141_193_174, k141_193_181, k141_193_341, k141_22_4, k141_25_35, k141_25_79, k141_38_2, k141_87_128, k141_53_3, k141_38_79, k141_38_80, k141_121_7, k141_50_143, k141_50_145, k141_63_18, k141_155_130, k141_172_215, k141_92_17, k141_87_36, k141_92_7, k141_50_11, k141_172_102, k141_214_55, k141_172_104, k141_172_110, k141_172_117, k141_172_119, k141_172_105, k141_172_118, k141_214_123, k141_38_95, k141_50_196, k141_98_83, k141_26_12, k141_193_65, k141_1_70, k141_98_95, k141_155_92, k141_214_64, k141_50_134, k141_87_33, k141_89_111, k141_133_50, k141_43_158, k141_98_70, k141_133_152, k141_50_160, k141_172_24, k141_133_161, k141_172_273, k141_172_66, k141_38_107, k141_43_212, k141_50_102, k141_78_46, k141_104_4, k141_151_87, k141_92_14, k141_50_264, k141_172_320, k141_172_321, k141_193_148, k141_193_257, k141_213_107, k141_111_224, k141_50_323, k141_111_25, k141_22_5, k141_193_203, k141_151_66, k141_193_246, k141_151_69, k141_151_64, k141_42_6, k141_63_65, k141_38_166, k141_38_167, k141_87_14, k141_172_322, k141_193_44, k141_151_22, k141_213_50, k141_92_44, k141_178_35, k141_172_90, k141_98_61, k141_178_36, k141_89_91, k141_172_174, k141_50_332, k141_138_10, k141_151_65, k141_214_125

Subsystem: Nucleotide Salvage Pathway